# Starch and sucrose metabolism - Salmonella enterica subsp. enterica serovar Typhimurium ST4/74
KEGG pathway seb00500
Organism: Salmonella enterica subsp. enterica serovar Typhimurium ST4/74 (Prokaryotes > Bacteria > Enterobacteria > Salmonella)
Genes are placed on KEGG's reference pathway by orthology. The organism may not use every step.
Class: Metabolism > Carbohydrate metabolism

[Trehalose biosynthesis, D-glucose-1P => trehalose (module M00565, complete in this genome)]
Step 1: D-Glucose 1-phosphate => ADP-glucose. ATP + D-Glucose 1-phosphate <=> Diphosphate + ADP-glucose (R00948, EC 2.7.7.27). Catalysed by glucose-1-phosphate adenylyltransferase: glgC (STM474_3703).
Step 2: ADP-glucose => Amylose. ADP-glucose + Amylose <=> ADP + Amylose (R02421, EC 2.4.1.21). Catalysed by starch synthase: glgA (STM474_3702).
Step 3: Amylose <=> Starch (R02110, EC 2.4.1.18). Catalysed by 1,4-alpha-glucan branching enzyme: glgB (STM474_3705).
Step 4: Starch => Maltodextrin. Starch + n H2O <=> (n+1) Maltodextrin (R11261, EC 3.2.1.68). Catalysed by isoamylase: STM474_1570.
Step 5: Maltodextrin <=> 1-alpha-D-[(1->4)-alpha-D-Glucosyl](n-1)-alpha-D-glucopyranoside (R01824, EC 5.4.99.15). Catalysed by (1->4)-alpha-D-glucan 1-alpha-D-glucosylmutase: STM474_1571.
Step 6: 1-alpha-D-[(1->4)-alpha-D-Glucosyl](n-1)-alpha-D-glucopyranoside => alpha,alpha-Trehalose. 1-alpha-D-[(1->4)-alpha-D-Glucosyl](n-1)-alpha-D-glucopyranoside + H2O <=> alpha,alpha-Trehalose + Maltodextrin (R11256, EC 3.2.1.141). Catalysed by maltooligosyltrehalose trehalohydrolase: STM474_1572.

[Glycogen degradation, glycogen => glucose-6P (module M00855, complete in this genome)]
Step 1: Starch => D-Glucose 1-phosphate. Starch + Orthophosphate <=> Amylose + D-Glucose 1-phosphate (R02111, EC 2.4.1.1). Catalysed by glycogen phosphorylase: malP (STM474_3682), glgP (STM474_3701); 4-alpha-glucanotransferase: malQ (STM474_3681); glycogen debranching enzyme: glgX (STM474_3704).
Step 2: D-Glucose 1-phosphate <=> D-Glucose 6-phosphate (R08639, EC 5.4.2.2). Catalysed by phosphoglucomutase: pgm (STM474_0719).

[Further reactions]
- D-Glucose 1-phosphate => UDP-glucose. UTP + D-Glucose 1-phosphate <=> Diphosphate + UDP-glucose (R00289, EC 2.7.7.9). Catalysed by UTP--glucose-1-phosphate uridylyltransferase: galU (STM474_1769), galF (STM474_2183).
- D-Glucose 1-phosphate => CDP-glucose. CTP + D-Glucose 1-phosphate <=> Diphosphate + CDP-glucose (R00956, EC 2.7.7.33). Catalysed by glucose-1-phosphate cytidylyltransferase: rfbF (STM474_2177).
- D-Glucose => D-Glucose 6-phosphate. ATP + D-Glucose <=> ADP + D-Glucose 6-phosphate (R00299, EC 2.7.1.2). Catalysed by glucokinase: glk (STM474_2504).
- alpha,alpha-Trehalose => D-Glucose. alpha,alpha-Trehalose + H2O <=> 2 D-Glucose (R00010, EC 3.2.1.28). Catalysed by alpha,alpha-trehalase: treA (STM474_1817), treF (STM474_3771).
- D-Glucose 6-phosphate <=> D-Fructose 6-phosphate (R00771, EC 5.3.1.9). Catalysed by glucose-6-phosphate isomerase: pgi (STM474_4415); glucose-6-phosphate isomerase, archaeal: STM474_2892.
- UDP-glucose + D-Glucose 6-phosphate => alpha,alpha'-Trehalose 6-phosphate. UDP-glucose + alpha-D-Glucose 6-phosphate <=> UDP + alpha,alpha'-Trehalose 6-phosphate (R02737, EC 2.4.1.15). Catalysed by trehalose 6-phosphate synthase: otsA (STM474_1960).
- alpha,alpha'-Trehalose 6-phosphate => D-Glucose + D-Glucose 6-phosphate. H2O + alpha,alpha'-Trehalose 6-phosphate <=> D-Glucose + D-Glucose 6-phosphate (R00837, EC 3.2.1.93). Catalysed by trehalose-6-phosphate hydrolase: treC (STM474_4650).
- alpha,alpha'-Trehalose 6-phosphate => alpha,alpha-Trehalose. alpha,alpha'-Trehalose 6-phosphate + H2O <=> alpha,alpha-Trehalose + Orthophosphate (R02778, EC 3.1.3.12). Catalysed by trehalose 6-phosphate phosphatase: otsB (STM474_1961).
- alpha,alpha-Trehalose => alpha,alpha'-Trehalose 6-phosphate. alpha,alpha-Trehalose + Protein N(pi)-phospho-L-histidine <=> alpha,alpha'-Trehalose 6-phosphate + Protein histidine (R02780, EC 2.7.1.201). Catalysed by sugar PTS system EIIA component: crr (STM474_2536).
- Cellobiose => D-Glucose. Cellobiose + H2O <=> 2 D-Glucose (R00306, EC 3.2.1.21). Catalysed by beta-glucosidase: bglX (STM474_2255).
- Cellobiose => 6-Phospho-beta-D-glucosyl-(1,4)-D-glucose. Protein N(pi)-phospho-L-histidine + Cellobiose <=> Protein histidine + 6-Phospho-beta-D-glucosyl-(1,4)-D-glucose (R11172, EC 2.7.1.205). Catalysed by cellobiose PTS system EIIA component: celC (STM474_1319); cellobiose PTS system EIIB component: celA (STM474_1317); cellobiose PTS system EIIC component: celB (STM474_1318).
- 6-Phospho-beta-D-glucosyl-(1,4)-D-glucose => D-Glucose 6-phosphate + D-Glucose. 6-Phospho-beta-D-glucosyl-(1,4)-D-glucose + H2O <=> D-Glucose + D-Glucose 6-phosphate (R00839, EC 3.2.1.86). Catalysed by 6-phospho-beta-glucosidase: celF (STM474_1321); 6-phospho-beta-glucosidase: bglA (STM474_3198), STM474_3949.
- Cellodextrin => Cellobiose + D-Glucose. Cellodextrin + (n-2) H2O <=> (n-2) D-Glucose + Cellobiose (R02887, EC 3.2.1.21). Catalysed by beta-glucosidase: bglX.
- Starch <=> Dextrin + Maltose (R02112, EC 3.2.1.1). Catalysed by alpha-amylase: amyA (STM474_1995), malS (STM474_3836).
- Maltose => D-Glucose. Maltose + H2O <=> 2 D-Glucose (R00028, EC 3.2.1.20). Catalysed by alpha-glucosidase: malZ (STM474_0420).
- Maltose => Maltose 6'-phosphate. Protein N(pi)-phospho-L-histidine + Maltose <=> Protein histidine + Maltose 6'-phosphate (R04111, EC 2.7.1.208). Catalysed by sugar PTS system EIIA component: crr.
- Maltose => D-Glucose + Amylose. Amylose + n D-Glucose <=> n Maltose (R05196, EC 2.4.1.25). Catalysed by 4-alpha-glucanotransferase: malQ.
- Maltodextrin => Maltose. Maltodextrin + H2O <=> Maltose (R11262, EC 3.2.1.1). Catalysed by alpha-amylase: amyA, malS.
- Sucrose => D-Glucose + D-Fructose. Sucrose + H2O <=> D-Fructose + D-Glucose (R00801, EC 3.2.1.20). Catalysed by alpha-glucosidase: malZ.
- D-Fructose => D-Fructose 6-phosphate. ATP + D-Fructose <=> ADP + D-Fructose 6-phosphate (R00760, EC 2.7.1.4). Catalysed by fructokinase: yajF (STM474_0410).
- Sucrose => Sucrose 6-phosphate. Sucrose + Protein N(pi)-phospho-L-histidine <=> Sucrose 6-phosphate + Protein histidine (R00811, EC 2.7.1.211). Catalysed by sucrose PTS system EIIBCA or EIIBC component: STM474_2675.
- UDP-glucose => Cellulose. UDP-glucose + Cellulose <=> UDP + Cellulose (R02889, EC 2.4.1.12). Catalysed by cellulose synthase (UDP-forming): bcsA (STM474_3788).
- beta-D-Glucoside => D-Glucose. beta-D-Glucoside + H2O <=> D-Glucose + ROH (R03527, EC 3.2.1.21). Catalysed by beta-glucosidase: bglX.

[Compounds on the reference map, across all species]
UDP-glucose; D-Glucose; D-Fructose 6-phosphate; Sucrose; D-Glucose 6-phosphate; D-Fructose; D-Glucose 1-phosphate; Cellobiose; Maltose; Isomaltose; Starch; Dextran; GDP-glucose; ADP-glucose; CDP-glucose; beta-D-Glucose 1-phosphate; alpha,alpha'-Trehalose 6-phosphate; Amylose; Dextrin; Cellulose; beta-D-Glucoside; 1,3-beta-D-Glucan; Cyclomaltodextrin; alpha,alpha-Trehalose; alpha-D-Glucose 1,6-bisphosphate; Levanbiose; Cellodextrin; Maltodextrin; Sucrose 6'-phosphate; Maltose 6'-phosphate; (2,1-beta-D-Fructosyl)n; 6-Phospho-beta-D-glucosyl-(1,4)-D-glucose; 3-Ketosucrose; Levan; 1-alpha-D-[(1->4)-alpha-D-Glucosyl](n-1)-alpha-D-glucopyranoside; Sucrose 6-phosphate; alpha-Maltose 1-phosphate

[Modules complete in this genome]
- Trehalose biosynthesis, D-glucose-1P => trehalose (M00565)
- Glycogen degradation, glycogen => glucose-6P (M00855)
- Glycogen biosynthesis, glucose-1P => glycogen/starch (M00854)

[Related pathways]
- Glycolysis / Gluconeogenesis; Amino sugar and nucleotide sugar metabolism
